A KEGG organism pathway
Organism: Pseudomonas savastanoi pv. phaseolicola 1448A (Prokaryotes > Bacteria > other Gammaproteobacteria > Pseudomonas)
Genes are placed on KEGG's reference pathway by orthology. The organism may not use every step.

## Reaction sequence 1
1. ADP => dADP. dADP + Thioredoxin disulfide + H2O <=> Thioredoxin + ADP (R02017, EC 1.17.4.1). Catalysed by ribonucleoside-diphosphate reductase alpha chain: nrdA (PSPPH_3738); ribonucleoside-diphosphate reductase beta chain: nrdB (PSPPH_3745).
2. dADP <=> dATP. ATP + dADP <=> ADP + dATP (R01137, EC 2.7.4.6). Catalysed by nucleoside-diphosphate kinase: ndk (PSPPH_1316).
3. New starting compound: GDP => dGDP. dGDP + Thioredoxin disulfide + H2O <=> GDP + Thioredoxin (R02019, EC 1.17.4.1). Catalysed by ribonucleoside-diphosphate reductase alpha chain: nrdA; ribonucleoside-diphosphate reductase beta chain: nrdB.
4. dGDP <=> dGTP. ATP + dGDP <=> ADP + dGTP (R01857, EC 2.7.4.6). Catalysed by nucleoside-diphosphate kinase: ndk.
5. New starting compound: CDP => dCDP. dCDP + Thioredoxin disulfide + H2O <=> Thioredoxin + CDP (R02024, EC 1.17.4.1). Catalysed by ribonucleoside-diphosphate reductase alpha chain: nrdA; ribonucleoside-diphosphate reductase beta chain: nrdB.
6. dCDP <=> dCTP. ATP + dCDP <=> ADP + dCTP (R02326, EC 2.7.4.6). Catalysed by nucleoside-diphosphate kinase: ndk.
7. New starting compound: UDP <=> dUDP. dUDP + Thioredoxin disulfide + H2O <=> Thioredoxin + UDP (R02018, EC 1.17.4.1). Catalysed by ribonucleoside-diphosphate reductase alpha chain: nrdA; ribonucleoside-diphosphate reductase beta chain: nrdB.
8. dUDP <=> dUTP. ATP + dUDP <=> ADP + dUTP (R02331, EC 2.7.4.6). Catalysed by nucleoside-diphosphate kinase: ndk.

## Reaction sequence 2
1. UDP <=> dUDP. Reaction R02018 (nrdA, nrdB), as in step 7 of reaction sequence 1.
2. dUDP <=> dUTP. Reaction R02331 (ndk), as in step 8 of reaction sequence 1.
3. dUTP => dUMP. dUTP + H2O <=> dUMP + Diphosphate (R02100, EC 3.6.1.23). Catalysed by dUTP diphosphatase: dut (PSPPH_0208).
4. dUMP => dTMP. dUMP + 5,10-Methylenetetrahydrofolate <=> Dihydrofolate + dTMP (R02101, EC 2.1.1.45). Catalysed by thymidylate synthase: thyA (PSPPH_4872).
5. dTMP => dTDP. ATP + dTMP <=> ADP + dTDP (R02094, EC 2.7.4.9). Catalysed by dTMP kinase: tmk (PSPPH_1646).
6. dTDP <=> dTTP. ATP + dTDP <=> ADP + dTTP (R02093, EC 2.7.4.6). Catalysed by nucleoside-diphosphate kinase: ndk.

## Reaction sequence 3
1. IMP => Xanthosine 5'-phosphate. IMP + NAD+ + H2O <=> Xanthosine 5'-phosphate + NADH + H+ (R01130, EC 1.1.1.205). Catalysed by IMP dehydrogenase: guaB (PSPPH_1333).
2. Xanthosine 5'-phosphate => GMP. ATP + Xanthosine 5'-phosphate + Ammonia <=> AMP + Diphosphate + GMP (R01230, EC 6.3.5.2). Catalysed by GMP synthase (glutamine-hydrolysing): guaA (PSPPH_1334). Alternatively: ATP + Xanthosine 5'-phosphate + L-Glutamine + H2O <=> AMP + Diphosphate + GMP + L-Glutamate (R01231, EC 6.3.5.2). Catalysed by GMP synthase (glutamine-hydrolysing): guaA.
3. GMP <=> GDP. ATP + GMP <=> ADP + GDP (R00332, EC 2.7.4.8). Catalysed by guanylate kinase: gmk (PSPPH_0199).
4. GDP <=> GTP. ATP + GDP <=> ADP + GTP (R00330, EC 2.7.4.6). Catalysed by nucleoside-diphosphate kinase: ndk.

## Reaction sequence 4
1. UMP <=> UDP. ATP + UMP <=> ADP + UDP (R00158, EC 2.7.4.22). Catalysed by uridylate kinase: pyrH (PSPPH_3838).
2. UDP <=> UTP. ATP + UDP <=> ADP + UTP (R00156, EC 2.7.4.6). Catalysed by nucleoside-diphosphate kinase: ndk.
3. UTP => CTP. ATP + UTP + Ammonia <=> ADP + Orthophosphate + CTP (R00571, EC 6.3.4.2). Catalysed by CTP synthase: pyrG (PSPPH_3822). Alternatively: ATP + UTP + L-Glutamine + H2O <=> ADP + Orthophosphate + CTP + L-Glutamate (R00573, EC 6.3.4.2). Catalysed by CTP synthase: pyrG.
4. CTP <=> CDP. ATP + CDP <=> ADP + CTP (R00570, EC 2.7.4.6). Catalysed by nucleoside-diphosphate kinase: ndk.

## Reaction sequence 5 (genes listed for only part of it)
1. AMP => IMP. Reaction R00181. No gene is listed for this step.
2. IMP => Inosine. IMP + H2O <=> Inosine + Orthophosphate (R01126, EC 3.1.3.5, 3.1.3.-). Catalysed by 5'-nucleotidase: PSPPH_2046; 5'/3'-nucleotidase: surE (PSPPH_3812); GMP/IMP 5'-nucleotidase: PSPPH_0142.
3. From the substrate of step 1: AMP => Adenosine. AMP + H2O <=> Adenosine + Orthophosphate (R00183, EC 3.1.3.5). Catalysed by 5'-nucleotidase: PSPPH_2046; 5'/3'-nucleotidase: surE.
4. Adenosine => Inosine. Adenosine + H2O <=> Inosine + Ammonia (R01560, EC 3.5.4.4). Catalysed by purine-nucleoside/S-methyl-5'-thioadenosine phosphorylase / adenosine deaminase: PSPPH_0741.
5. Inosine <=> Hypoxanthine. Inosine + Orthophosphate <=> Hypoxanthine + alpha-D-Ribose 1-phosphate (R01863, EC 2.4.2.1). Catalysed by purine-nucleoside/S-methyl-5'-thioadenosine phosphorylase / adenosine deaminase: PSPPH_0741; purine/pyrimidine-nucleoside phosphorylase: PSPPH_1791.
6. Hypoxanthine => Xanthine. Hypoxanthine + NAD+ + H2O <=> Xanthine + NADH + H+ (R01768, EC 1.17.1.4). Catalysed by xanthine dehydrogenase YagR molybdenum-binding subunit: PSPPH_2548; xanthine dehydrogenase YagS FAD-binding subunit: PSPPH_2547, PSPPH_4342; xanthine dehydrogenase small subunit: xdhA (PSPPH_1775); xanthine dehydrogenase large subunit: PSPPH_1774; xanthine dehydrogenase YagT iron-sulfur-binding subunit: PSPPH_2546, PSPPH_4343.
7. Xanthine => Urate. Xanthine + NAD+ + H2O <=> Urate + NADH + H+ (R02103, EC 1.17.1.4). Catalysed by xanthine dehydrogenase YagR molybdenum-binding subunit: PSPPH_2548; xanthine dehydrogenase YagS FAD-binding subunit: PSPPH_2547, PSPPH_4342; xanthine dehydrogenase small subunit: xdhA; xanthine dehydrogenase large subunit: PSPPH_1774; xanthine dehydrogenase YagT iron-sulfur-binding subunit: PSPPH_2546, PSPPH_4343.

## Reaction sequence 6
1. IMP => N6-(1,2-Dicarboxyethyl)-AMP. GTP + IMP + L-Aspartate <=> GDP + Orthophosphate + N6-(1,2-Dicarboxyethyl)-AMP (R01135, EC 6.3.4.4). Catalysed by adenylosuccinate synthase: purA (PSPPH_0570).
2. N6-(1,2-Dicarboxyethyl)-AMP => AMP. N6-(1,2-Dicarboxyethyl)-AMP <=> Fumarate + AMP (R01083, EC 4.3.2.2). Catalysed by adenylosuccinate lyase: purB (PSPPH_3104).
3. AMP <=> ADP. ATP + AMP <=> 2 ADP (R00127, EC 2.7.4.3). Catalysed by adenylate kinase: adk (PSPPH_3863).
4. ADP <=> ATP. ATP + NDP <=> ADP + Nucleoside triphosphate (R00331, EC 2.7.4.6). Catalysed by nucleoside-diphosphate kinase: ndk.

## Reaction sequence 7
1. GMP => Guanosine. GMP + H2O <=> Guanosine + Orthophosphate (R01227, EC 3.1.3.5, 3.1.3.-). Catalysed by 5'-nucleotidase: PSPPH_2046; 5'/3'-nucleotidase: surE; GMP/IMP 5'-nucleotidase: PSPPH_0142.
2. Guanosine <=> Guanine. Guanosine + Orthophosphate <=> Guanine + alpha-D-Ribose 1-phosphate (R02147, EC 2.4.2.1). Catalysed by purine-nucleoside/S-methyl-5'-thioadenosine phosphorylase / adenosine deaminase: PSPPH_0741; purine/pyrimidine-nucleoside phosphorylase: PSPPH_1791.
3. Guanine => Xanthine. Guanine + H2O <=> Xanthine + Ammonia (R01676, EC 3.5.4.3). Catalysed by guanine deaminase: guaD (PSPPH_1772).
4. Xanthine => Urate. Reaction R02103 (PSPPH_2548, PSPPH_2547, PSPPH_4342, xdhA, PSPPH_1774, PSPPH_2546, PSPPH_4343), as in step 7 of reaction sequence 5.

## Further reactions
- AMP => Adenine. AMP + H2O <=> Adenine + D-Ribose 5-phosphate (R00182, EC 3.2.2.4). Catalysed by AMP nucleosidase: amn (PSPPH_4379); pyrimidine/purine-5'-nucleotide nucleosidase: PSPPH_3430, PSPPH_3803.
- Adenine <=> AMP. AMP + Diphosphate <=> Adenine + 5-Phospho-alpha-D-ribose 1-diphosphate (R00190, EC 2.4.2.7). Catalysed by adenine phosphoribosyltransferase: apt (PSPPH_3352).
- Adenine => Hypoxanthine. Adenine + H2O <=> Hypoxanthine + Ammonia (R01244, EC 3.5.4.2). Catalysed by adenine deaminase: add (PSPPH_4636).
- Hypoxanthine => IMP. IMP + Diphosphate <=> Hypoxanthine + 5-Phospho-alpha-D-ribose 1-diphosphate (R01132, EC 2.4.2.8). Catalysed by hypoxanthine phosphoribosyltransferase: hpt (PSPPH_1019).
- dGTP => Deoxyguanosine. dGTP + H2O <=> Deoxyguanosine + Triphosphate (R01856, EC 3.1.5.1). Catalysed by dGTPase: PSPPH_2088.
- dGMP => Deoxyguanosine. dGMP + H2O <=> Deoxyguanosine + Orthophosphate (R01968, EC 3.1.3.5). Catalysed by 5'-nucleotidase: PSPPH_2046; 5'/3'-nucleotidase: surE.
- Guanine => GMP. GMP + Diphosphate <=> Guanine + 5-Phospho-alpha-D-ribose 1-diphosphate (R01229, EC 2.4.2.22, 2.4.2.8). Catalysed by hypoxanthine phosphoribosyltransferase: hpt; xanthine phosphoribosyltransferase: xpt (PSPPH_0081).
- dGMP <=> dGDP. ATP + dGMP <=> ADP + dGDP (R02090, EC 2.7.4.8). Catalysed by guanylate kinase: gmk.
- CMP => Cytosine. CMP + H2O <=> Cytosine + D-Ribose 5-phosphate (R00510, EC 3.2.2.10). Catalysed by pyrimidine/purine-5'-nucleotide nucleosidase: PSPPH_3430, PSPPH_3803.
- Cytosine => Uracil. Cytosine + H2O <=> Uracil + Ammonia (R00974, EC 3.5.4.1). Catalysed by cytosine/creatinine deaminase: cdd (PSPPH_1477).
- Uracil => UMP. UMP + Diphosphate <=> Uracil + 5-Phospho-alpha-D-ribose 1-diphosphate (R00966, EC 2.4.2.9). Catalysed by uracil phosphoribosyltransferase: upp (PSPPH_1018); pyrimidine operon attenuation protein / uracil phosphoribosyltransferase: pyrR (PSPPH_0474).
- UMP => Uridine. UMP + H2O <=> Uridine + Orthophosphate (R00963, EC 3.1.3.5). Catalysed by 5'-nucleotidase: PSPPH_2046; 5'/3'-nucleotidase: surE.
- UMP => Uracil. UMP + H2O <=> Uracil + D-Ribose 5-phosphate (R12955, EC 3.2.2.10). Catalysed by pyrimidine/purine-5'-nucleotide nucleosidase: PSPPH_3430, PSPPH_3803.
- Uridine <=> Uracil. Uridine + Orthophosphate <=> Uracil + alpha-D-Ribose 1-phosphate (R01876, EC 2.4.2.2). Catalysed by purine/pyrimidine-nucleoside phosphorylase: PSPPH_1791.
- CMP => Cytidine. CMP + H2O <=> Cytidine + Orthophosphate (R00511, EC 3.1.3.5). Catalysed by 5'-nucleotidase: PSPPH_2046; 5'/3'-nucleotidase: surE.
- CMP <=> CDP. ATP + CMP <=> ADP + CDP (R00512, EC 2.7.4.25). Catalysed by CMP/dCMP kinase: cmk (PSPPH_3663).
- Cytidine <=> Cytosine. Cytidine + Orthophosphate <=> Cytosine + alpha-D-Ribose 1-phosphate (R02296, EC 2.4.2.2). Catalysed by purine/pyrimidine-nucleoside phosphorylase: PSPPH_1791.
- dUMP => dUDP. ATP + dUMP <=> ADP + dUDP (R02098, EC 2.7.4.9). Catalysed by dTMP kinase: tmk.
- dUMP => Deoxyuridine. dUMP + H2O <=> Deoxyuridine + Orthophosphate (R02102, EC 3.1.3.5). Catalysed by 5'-nucleotidase: PSPPH_2046; 5'/3'-nucleotidase: surE.
- dCMP => Deoxycytidine. dCMP + H2O <=> Deoxycytidine + Orthophosphate (R01664, EC 3.1.3.5). Catalysed by 5'-nucleotidase: PSPPH_2046; 5'/3'-nucleotidase: surE.
- dCMP <=> dCDP. ATP + dCMP <=> ADP + dCDP (R01665, EC 2.7.4.25). Catalysed by CMP/dCMP kinase: cmk.
- dCTP => dUTP. dCTP + H2O <=> dUTP + Ammonia (R02325, EC 3.5.4.13). Catalysed by dCTP deaminase: PSPPH_0596, PSPPH_1381, PSPPH_2711, dcd1 (PSPPH_2712), dcd2 (PSPPH_4308), PSPPH_4309.
- dTMP => Thymidine. dTMP + H2O <=> Thymidine + Orthophosphate (R01569, EC 3.1.3.5). Catalysed by 5'-nucleotidase: PSPPH_2046; 5'/3'-nucleotidase: surE.
- dTMP => Thymine. dTMP + H2O <=> Thymine + 2-Deoxy-D-ribose 1-phosphate (R12956, EC 3.2.2.10). Catalysed by pyrimidine/purine-5'-nucleotide nucleosidase: PSPPH_3430, PSPPH_3803.
- Thymidine <=> Thymine. Thymidine + Orthophosphate <=> Thymine + 2-Deoxy-D-ribose 1-phosphate (R01570, EC 2.4.2.2). Catalysed by purine/pyrimidine-nucleoside phosphorylase: PSPPH_1791.
- dTTP => dTMP. dTTP + H2O <=> dTMP + Diphosphate (R11323, EC 3.6.1.9, 3.6.1.-). Catalysed by nucleoside triphosphate diphosphatase: mazG (PSPPH_3715); nucleoside triphosphate pyrophosphatase: maf2 (PSPPH_4169).
- Inosine => Hypoxanthine. Inosine + H2O <=> Hypoxanthine + D-Ribose (R01770, EC 3.2.2.1). Catalysed by purine nucleosidase: PSPPH_2131, PSPPH_2471.
- Adenosine => Adenine. Adenosine + H2O <=> Adenine + D-Ribose (R01245, EC 3.2.2.1). Catalysed by purine nucleosidase: PSPPH_2131, PSPPH_2471.
- Adenosine <=> Adenine. Adenosine + Orthophosphate <=> Adenine + alpha-D-Ribose 1-phosphate (R01561, EC 2.4.2.1). Catalysed by purine-nucleoside/S-methyl-5'-thioadenosine phosphorylase / adenosine deaminase: PSPPH_0741; purine/pyrimidine-nucleoside phosphorylase: PSPPH_1791.
- Xanthine => Xanthosine 5'-phosphate. Xanthosine 5'-phosphate + Diphosphate <=> Xanthine + 5-Phospho-alpha-D-ribose 1-diphosphate (R02142, EC 2.4.2.22, 2.4.2.8). Catalysed by hypoxanthine phosphoribosyltransferase: hpt; xanthine phosphoribosyltransferase: xpt.
- Xanthosine 5'-phosphate => Xanthosine. Xanthosine 5'-phosphate + H2O <=> Xanthosine + Orthophosphate (R02719, EC 3.1.3.5). Catalysed by 5'-nucleotidase: PSPPH_2046; 5'/3'-nucleotidase: surE.
- Xanthosine => Xanthine. Xanthosine + H2O <=> Xanthine + D-Ribose (R02143, EC 3.2.2.1). Catalysed by purine nucleosidase: PSPPH_2131, PSPPH_2471.
- Xanthosine <=> Xanthine. Xanthosine + Orthophosphate <=> Xanthine + alpha-D-Ribose 1-phosphate (R02297, EC 2.4.2.1). Catalysed by purine/pyrimidine-nucleoside phosphorylase: PSPPH_1791.
- ATP => AMP. ATP + H2O <=> AMP + Diphosphate (R00087, EC 3.6.1.9). Catalysed by nucleoside triphosphate diphosphatase: mazG.
- GTP => GMP. GTP + H2O <=> GMP + Diphosphate (R00426, EC 3.6.1.9). Catalysed by nucleoside triphosphate diphosphatase: mazG.
- UTP => UMP. UTP + H2O <=> UMP + Diphosphate (R00662, EC 3.6.1.9, 3.6.1.-). Catalysed by nucleoside triphosphate diphosphatase: mazG; nucleoside triphosphate pyrophosphatase: maf2; UTP pyrophosphatase: PSPPH_0500.
- CTP => CMP. CTP + H2O <=> CMP + Diphosphate (R00515, EC 3.6.1.9, 3.6.1.-). Catalysed by nucleoside triphosphate diphosphatase: mazG; nucleoside triphosphate pyrophosphatase: maf2.
- Guanosine => Guanine. Guanosine + H2O <=> Guanine + D-Ribose (R01677, EC 3.2.2.1). Catalysed by purine nucleosidase: PSPPH_2131, PSPPH_2471.
- XTP => Xanthosine 5'-phosphate. XTP + H2O <=> Xanthosine 5'-phosphate + Diphosphate (R02720, EC 3.6.1.66). Catalysed by XTP/dITP diphosphohydrolase: rdgB (PSPPH_0463).
- dIDP <=> dITP. ATP + dIDP <=> ADP + dITP (R03530, EC 2.7.4.6). Catalysed by nucleoside-diphosphate kinase: ndk.
- dITP => 2'-Deoxyinosine 5'-phosphate. dITP + H2O <=> 2'-Deoxyinosine 5'-phosphate + Diphosphate (R03531, EC 3.6.1.66). Catalysed by XTP/dITP diphosphohydrolase: rdgB.
- 2'-Deoxyinosine 5'-phosphate => Deoxyinosine. 2'-Deoxyinosine 5'-phosphate + H2O <=> Deoxyinosine + Orthophosphate (R12958, EC 3.1.3.5). Catalysed by 5'-nucleotidase: PSPPH_2046; 5'/3'-nucleotidase: surE.
- IDP <=> ITP. ATP + IDP <=> ADP + ITP (R00722, EC 2.7.4.6). Catalysed by nucleoside-diphosphate kinase: ndk.
- dAMP <=> dADP. ATP + dAMP <=> ADP + dADP (R01547, EC 2.7.4.3). Catalysed by adenylate kinase: adk.
- dAMP => Deoxyadenosine. dAMP + H2O <=> Deoxyadenosine + Orthophosphate (R02088, EC 3.1.3.5). Catalysed by 5'-nucleotidase: PSPPH_2046; 5'/3'-nucleotidase: surE.

Name of this pathway: Nucleotide metabolism - Pseudomonas savastanoi pv. phaseolicola 1448A
KEGG pathway psp01232
Class: Pathway map

## Modules complete in this genome
- Adenine ribonucleotide biosynthesis, IMP => ADP,ATP (M00049)
- Guanine ribonucleotide biosynthesis, IMP => GDP,GTP (M00050)
- Pyrimidine ribonucleotide biosynthesis, UMP => UDP/UTP,CDP/CTP (M00052)
- Deoxyribonucleotide biosynthesis, ADP/GDP/CDP/UDP => dATP/dGTP/dCTP/dUTP (M00053)
- Pyrimidine deoxyribonucleotide biosynthesis, UDP => dTTP (M00938)
- Guanine ribonucleotide degradation, GMP => Urate (M00959)
- Adenine ribonucleotide degradation, AMP => Urate (M00958)
